Parageobacillus_toebii_MAG_02_testmultiplegenomes (TheMEMOLab/SalmonMicrobialGenomeAtlas_SMGA): Purine metabolism
Organism: Parageobacillus toebii
61 reactions and 47 genes.
The model file names no subsystems; reactions are grouped by the subsystem or pathway that their identifiers have in BiGG, VMH, KEGG or MetaCyc, so a group may be only a fragment of its pathway.

- ATP + H2O → 2 H+ + Diphosphate + AMP in the cytosol. ATP diphosphohydrolase diphosphate forming (EC 3.6.1.8), encoded by Parageobacillus_toebii_MAG_02__testmultiplegenomes.RAST.CDS.2644.
- ATP → H+ + Diphosphate + CAMP in the cytosol. ATP diphosphate lyase cyclizing 3 5 cyclic AMP forming (EC 4.6.1.1), encoded by Parageobacillus_toebii_MAG_02__testmultiplegenomes.RAST.CDS.1497.
- ATP + H+ + AMP ⇌ 2 ADP in the cytosol. ATP AMP phosphotransferase (EC 2.7.4.3), encoded by Parageobacillus_toebii_MAG_02__testmultiplegenomes.RAST.CDS.3376.
- ATP + GDP ⇌ ADP + GTP in the cytosol. ATP GDP phosphotransferase (EC 2.7.4.6), encoded by Parageobacillus_toebii_MAG_02__testmultiplegenomes.RAST.CDS.2072.
- H2O + GTP → H+ + Phosphate + GDP in the cytosol. GTP phosphohydrolase (EC 3.6.1.15, 3.6.1.5, 3.6.5.1), encoded by Parageobacillus_toebii_MAG_02__testmultiplegenomes.RAST.CDS.1225.
- H2O + Guanosine 3',5'-bis(diphosphate) → Diphosphate + GDP in the cytosol. guanosine 3 5 bisdiphosphate 3 diphosphohydrolase (EC 3.1.7.2), encoded by Parageobacillus_toebii_MAG_02__testmultiplegenomes.RAST.CDS.1758 or Parageobacillus_toebii_MAG_02__testmultiplegenomes.RAST.CDS.286 or Parageobacillus_toebii_MAG_02__testmultiplegenomes.RAST.CDS.3012.
- H2O + GTP → 2 H+ + Diphosphate + GMP in the cytosol. GTP diphosphohydrolase diphosphate forming (EC 3.6.1.19, 3.6.1.8), encoded by Parageobacillus_toebii_MAG_02__testmultiplegenomes.RAST.CDS.2644.
- ATP + H+ + GMP ⇌ ADP + GDP in the cytosol. ATP GMP phosphotransferase (EC 2.7.4.8), encoded by Parageobacillus_toebii_MAG_02__testmultiplegenomes.RAST.CDS.2378.
- ATP + GTP → 2 H+ + AMP + Guanosine 3'-diphosphate 5'-triphosphate in the cytosol. ATP GTP 3 diphosphotransferase (EC 2.7.6.5), encoded by (Parageobacillus_toebii_MAG_02__testmultiplegenomes.RAST.CDS.3012 or Parageobacillus_toebii_MAG_02__testmultiplegenomes.RAST.CDS.286 or Parageobacillus_toebii_MAG_02__testmultiplegenomes.RAST.CDS.1758) or Parageobacillus_toebii_MAG_02__testmultiplegenomes.RAST.CDS.1495.
- Pyruvate + GTP → H+ + Phosphoenolpyruvate + GDP in the cytosol. GTP pyruvate 2 O phosphotransferase (EC 2.7.1.40), encoded by Parageobacillus_toebii_MAG_02__testmultiplegenomes.RAST.CDS.3450 or Parageobacillus_toebii_MAG_02__testmultiplegenomes.RAST.CDS.2666.
- Pyruvate + DATP ⇌ H+ + Phosphoenolpyruvate + DADP in the cytosol. dATP pyruvate 2 O phosphotransferase (EC 2.7.1.40), encoded by Parageobacillus_toebii_MAG_02__testmultiplegenomes.RAST.CDS.3450 or Parageobacillus_toebii_MAG_02__testmultiplegenomes.RAST.CDS.2666.
- ATP + DADP ⇌ ADP + DATP in the cytosol. ATP dADP phosphotransferase (EC 2.7.4.6), encoded by Parageobacillus_toebii_MAG_02__testmultiplegenomes.RAST.CDS.2072.
- ATP + H+ + DAMP ⇌ ADP + DADP in the cytosol. ATP dAMP phosphotransferase (EC 2.7.4.11, 2.7.4.3), encoded by Parageobacillus_toebii_MAG_02__testmultiplegenomes.RAST.CDS.3376.
- Pyruvate + DGTP ⇌ H+ + Phosphoenolpyruvate + DGDP in the cytosol. dGTP pyruvate 2 O phosphotransferase (EC 2.7.1.40), encoded by Parageobacillus_toebii_MAG_02__testmultiplegenomes.RAST.CDS.3450 or Parageobacillus_toebii_MAG_02__testmultiplegenomes.RAST.CDS.2666.
- ATP + DGDP ⇌ ADP + DGTP in the cytosol. ATP dGDP phosphotransferase (EC 2.7.4.6), encoded by Parageobacillus_toebii_MAG_02__testmultiplegenomes.RAST.CDS.2072.
- H2O + DGTP → 2 H+ + Diphosphate + DGMP in the cytosol. 2 Deoxyguanosine 5 triphosphate diphosphohydrolase (EC 3.6.1.-, 3.6.1.19), encoded by Parageobacillus_toebii_MAG_02__testmultiplegenomes.RAST.CDS.2644.
- ATP + H+ + DGMP ⇌ ADP + DGDP in the cytosol. ATP dGMP phosphotransferase (EC 2.7.4.12, 2.7.4.8), encoded by Parageobacillus_toebii_MAG_02__testmultiplegenomes.RAST.CDS.2378.
- ATP + Sulfate ⇌ Diphosphate + Adenosine 5'-phosphosulfate in the cytosol. ATP sulfate adenylyltransferase (EC 2.7.7.4), encoded by Parageobacillus_toebii_MAG_02__testmultiplegenomes.RAST.CDS.2154.
- ATP + Adenosine 5'-phosphosulfate → H+ + ADP + 3'-Phosphoadenylyl sulfate in the cytosol. ATP adenylylsulfate 3 phosphotransferase (EC 2.7.1.25), encoded by Parageobacillus_toebii_MAG_02__testmultiplegenomes.RAST.CDS.2155.
- H2O + ADPribose → 2 H+ + AMP + Alpha-D-Ribose 5-phosphate in the cytosol. ADP ribose ribophosphohydrolase (EC 3.6.1.-, 3.6.1.13, 3.6.1.21), encoded by Parageobacillus_toebii_MAG_02__testmultiplegenomes.RAST.CDS.877.
- Phosphate + Adenosine ⇌ Adenine + Alpha-D-Ribose 1-phosphate in the cytosol. Adenosine phosphate alpha D ribosyltransferase (EC 2.4.2.1), encoded by Parageobacillus_toebii_MAG_02__testmultiplegenomes.RAST.CDS.3156 or Parageobacillus_toebii_MAG_02__testmultiplegenomes.RAST.CDS.2949.
- 5-Phospho-alpha-D-ribose 1-diphosphate + Adenine → H+ + Diphosphate + AMP in the cytosol. AMP diphosphate phospho D ribosyltransferase (EC 2.4.2.7, 2.4.2.8), encoded by Parageobacillus_toebii_MAG_02__testmultiplegenomes.RAST.CDS.287 or Parageobacillus_toebii_MAG_02__testmultiplegenomes.RAST.CDS.1757.
- H2O + H+ + Adenine → Ammonium + Hypoxanthine in the cytosol. Adenine aminohydrolase (EC 3.5.4.2), encoded by Parageobacillus_toebii_MAG_02__testmultiplegenomes.RAST.CDS.2744.
- 5-Phospho-alpha-D-ribose 1-diphosphate + Hypoxanthine → H+ + Diphosphate + IMP in the cytosol. IMP diphosphate phospho D ribosyltransferase (EC 2.4.2.8), encoded by Parageobacillus_toebii_MAG_02__testmultiplegenomes.RAST.CDS.2633.
- H2O + IMP ⇌ 5-Formamido-1-(5-phospho-D-ribosyl)imidazole-4-carboxamide in the cytosol. IMP 1 2 hydrolase decyclizing (EC 2.1.2.3, 3.5.4.10), encoded by Parageobacillus_toebii_MAG_02__testmultiplegenomes.RAST.CDS.2741.
- 10-Formyltetrahydrofolate + 5-Amino-1-(5-Phospho-D-ribosyl)imidazole-4-carboxamide ⇌ 5,6,7,8-Tetrahydrofolate + 5-Formamido-1-(5-phospho-D-ribosyl)imidazole-4-carboxamide in the cytosol. 10 Formyltetrahydrofolate 5 phosphoribosyl 5 amino 4 imidazolecarboxamide formyltransferase (EC 2.1.2.3), encoded by Parageobacillus_toebii_MAG_02__testmultiplegenomes.RAST.CDS.2741.
- 10-Formyltetrahydrofolate + N1-(5-Phospho-D-ribosyl)glycinamide ⇌ H+ + 5,6,7,8-Tetrahydrofolate + N2-Formyl-N1-(5-phospho-D-ribosyl)glycinamide in the cytosol. 10 Formyltetrahydrofolate 5 phosphoribosylglycinamide formyltransferase (EC 2.1.2.2), encoded by Parageobacillus_toebii_MAG_02__testmultiplegenomes.RAST.CDS.2740.
- ATP + H2O + L-Glutamine + N2-Formyl-N1-(5-phospho-D-ribosyl)glycinamide → H+ + ADP + Phosphate + L-Glutamate + 2-(Formamido)-N1-(5-phospho-D-ribosyl)acetamidine in the cytosol. 5 Phosphoribosylformylglycinamide L glutamine amido ligase ADP forming (EC 6.3.5.3), encoded by Parageobacillus_toebii_MAG_02__testmultiplegenomes.RAST.CDS.2735 and Parageobacillus_toebii_MAG_02__testmultiplegenomes.RAST.CDS.2737 and Parageobacillus_toebii_MAG_02__testmultiplegenomes.RAST.CDS.2736.
- ATP + 2-(Formamido)-N1-(5-phospho-D-ribosyl)acetamidine → H+ + ADP + Phosphate + 5-amino-1-(5-phospho-D-ribosyl)imidazole in the cytosol. 2 Formamido N1 5 phosphoribosylacetamidine cyclo ligase ADP forming (EC 6.3.3.1), encoded by Parageobacillus_toebii_MAG_02__testmultiplegenomes.RAST.CDS.2739.
- ATP + Bicarbonate + 5-amino-1-(5-phospho-D-ribosyl)imidazole → H+ + ADP + Phosphate + 5-phosphoribosyl-5-carboxyaminoimidazole in the cytosol. 5 amino 1 5 phospho D ribosylimidazole carbon dioxide ligase ADP forming (EC 6.3.4.18), encoded by Parageobacillus_toebii_MAG_02__testmultiplegenomes.RAST.CDS.2732.
- 5-phosphoribosyl-5-carboxyaminoimidazole ⇌ 5-amino-1-(5-phospho-D-ribosyl)imidazole-4-carboxylate in the cytosol. 5 carboxyamino 1 5 phospho D ribosylimidazole carboxymutase (EC 5.4.99.18), encoded by Parageobacillus_toebii_MAG_02__testmultiplegenomes.RAST.CDS.2731.
- ATP + L-Aspartate + 5-amino-1-(5-phospho-D-ribosyl)imidazole-4-carboxylate → H+ + ADP + Phosphate + (S)-2-[5-Amino-1-(5-phospho-D-ribosyl)imidazole-4-carboxamido]succinate in the cytosol. 1 5 Phosphoribosyl 5 amino 4 carboxyimidazole L aspartate ligase ADP forming (EC 6.3.2.6), encoded by Parageobacillus_toebii_MAG_02__testmultiplegenomes.RAST.CDS.2734.
- (S)-2-[5-Amino-1-(5-phospho-D-ribosyl)imidazole-4-carboxamido]succinate ⇌ H+ + Fumarate + 5-Amino-1-(5-Phospho-D-ribosyl)imidazole-4-carboxamide in the cytosol. 1 5 Phosphoribosyl 5 amino 4 N succinocarboxamide imidazole AMP lyase (EC 4.3.2.2), encoded by Parageobacillus_toebii_MAG_02__testmultiplegenomes.RAST.CDS.2733.
- H+ + Diphosphate + 5-Amino-1-(5-Phospho-D-ribosyl)imidazole-4-carboxamide ⇌ 5-Phospho-alpha-D-ribose 1-diphosphate + 5a4icamide in the cytosol. 1 5 Phosphoribosyl 5 amino 4 imidazolecarboxamide pyrophosphate phosphoribosyltransferase (EC 2.4.2.7), encoded by Parageobacillus_toebii_MAG_02__testmultiplegenomes.RAST.CDS.287 or Parageobacillus_toebii_MAG_02__testmultiplegenomes.RAST.CDS.1757.
- H2O + L-Glutamine + 5-Phospho-alpha-D-ribose 1-diphosphate → H+ + Diphosphate + L-Glutamate + 5-Phospho-beta-D-ribosylamine in the cytosol. 5 phosphoribosylamine diphosphate phospho alpha D ribosyltransferase glutamate amidating (EC 2.4.2.14), encoded by Parageobacillus_toebii_MAG_02__testmultiplegenomes.RAST.CDS.2738.
- ATP + Glycine + 5-Phospho-beta-D-ribosylamine → H+ + ADP + Phosphate + N1-(5-Phospho-D-ribosyl)glycinamide in the cytosol. 5 Phospho D ribosylamine glycine ligase ADP forming (EC 6.3.4.13), encoded by Parageobacillus_toebii_MAG_02__testmultiplegenomes.RAST.CDS.2742.
- 5-Phospho-alpha-D-ribose 1-diphosphate + Guanine → H+ + Diphosphate + GMP in the cytosol. GMP diphosphate 5 phospho alpha D ribosyltransferase (EC 2.4.2.22, 2.4.2.7, 2.4.2.8), encoded by Parageobacillus_toebii_MAG_02__testmultiplegenomes.RAST.CDS.2633.
- 5-Phospho-alpha-D-ribose 1-diphosphate + Xanthine → H+ + Diphosphate + Xanthosine 5'-phosphate in the cytosol. XMP pyrophosphate phosphoribosyltransferase (EC 2.4.2.22, 2.4.2.8), encoded by Parageobacillus_toebii_MAG_02__testmultiplegenomes.RAST.CDS.3124.
- H2O + NAD+ + IMP ⇌ H+ + NADH + Xanthosine 5'-phosphate in the cytosol. IMP NAD plus oxidoreductase (EC 1.1.1.205), encoded by Parageobacillus_toebii_MAG_02__testmultiplegenomes.RAST.CDS.3041.
- ATP + H2O + L-Glutamine + Xanthosine 5'-phosphate → 3 H+ + Diphosphate + AMP + L-Glutamate + GMP in the cytosol. Xanthosine 5 phosphate L glutamine amido ligase AMP forming (EC 6.3.5.2), encoded by Parageobacillus_toebii_MAG_02__testmultiplegenomes.RAST.CDS.1931 or Parageobacillus_toebii_MAG_02__testmultiplegenomes.RAST.CDS.1931.
- N6-(1,2-Dicarboxyethyl)-AMP ⇌ AMP + Fumarate in the cytosol. N6 1 2 dicarboxyethylAMP AMP lyase fumarate forming (EC 4.3.2.2), encoded by Parageobacillus_toebii_MAG_02__testmultiplegenomes.RAST.CDS.2733 or Parageobacillus_toebii_MAG_02__testmultiplegenomes.RAST.CDS.2733.
- GTP + L-Aspartate + IMP → 2 H+ + Phosphate + GDP + N6-(1,2-Dicarboxyethyl)-AMP in the cytosol. IMP L aspartate ligase GDP forming (EC 6.3.4.4), encoded by Parageobacillus_toebii_MAG_02__testmultiplegenomes.RAST.CDS.3440.
- H2O + NAD+ + Hypoxanthine ⇌ H+ + NADH + Xanthine in the cytosol. hypoxanthine NAD plus oxidoreductase (EC 1.17.1.4), encoded by Parageobacillus_toebii_MAG_02__testmultiplegenomes.RAST.CDS.1839.
- H2O + NAD+ + Xanthine → H+ + NADH + Urate in the cytosol. xanthine NAD plus oxidoreductase (EC 1.1.1.204, 1.17.1.4), encoded by Parageobacillus_toebii_MAG_02__testmultiplegenomes.RAST.CDS.1839.
- Phosphate + Xanthosine ⇌ Alpha-D-Ribose 1-phosphate + Xanthine in the cytosol. Xanthosine orthophosphate ribosyltransferase (EC 2.4.2.-, 2.4.2.1), encoded by Parageobacillus_toebii_MAG_02__testmultiplegenomes.RAST.CDS.2949 or Parageobacillus_toebii_MAG_02__testmultiplegenomes.RAST.CDS.3156.
- Phosphate + Inosine ⇌ Alpha-D-Ribose 1-phosphate + Hypoxanthine in the cytosol. inosine phosphate alpha D ribosyltransferase (EC 2.4.2.1, 2.4.2.15), encoded by Parageobacillus_toebii_MAG_02__testmultiplegenomes.RAST.CDS.3156 or Parageobacillus_toebii_MAG_02__testmultiplegenomes.RAST.CDS.2949.
- Phosphate + Deoxyinosine ⇌ Hypoxanthine + 2-Deoxy-D-ribose 1-phosphate in the cytosol. Deoxyinosine orthophosphate ribosyltransferase (EC 2.4.2.1, 2.4.2.4), encoded by Parageobacillus_toebii_MAG_02__testmultiplegenomes.RAST.CDS.3156 or Parageobacillus_toebii_MAG_02__testmultiplegenomes.RAST.CDS.2949.
- Phosphate + Deoxyguanosine ⇌ Guanine + 2-Deoxy-D-ribose 1-phosphate in the cytosol. Deoxyguanosine orthophosphate ribosyltransferase (EC 2.4.2.1, 2.4.2.4), encoded by Parageobacillus_toebii_MAG_02__testmultiplegenomes.RAST.CDS.2949 or Parageobacillus_toebii_MAG_02__testmultiplegenomes.RAST.CDS.3156.
- Phosphate + Deoxyadenosine ⇌ Adenine + 2-Deoxy-D-ribose 1-phosphate in the cytosol. Deoxyadenosine orthophosphate ribosyltransferase (EC 2.4.2.1), encoded by Parageobacillus_toebii_MAG_02__testmultiplegenomes.RAST.CDS.2949 or Parageobacillus_toebii_MAG_02__testmultiplegenomes.RAST.CDS.3156.
- Phosphate + Guanosine ⇌ Alpha-D-Ribose 1-phosphate + Guanine in the cytosol. guanosine phosphate alpha D ribosyltransferase (EC 2.4.2.1, 2.4.2.15), encoded by Parageobacillus_toebii_MAG_02__testmultiplegenomes.RAST.CDS.3156 or Parageobacillus_toebii_MAG_02__testmultiplegenomes.RAST.CDS.2949.
- ATP + Deoxyguanosine → H+ + ADP + DGMP in the cytosol. ATP deoxyguanosine 5 phosphotransferase (EC 2.7.1.113), encoded by Parageobacillus_toebii_MAG_02__testmultiplegenomes.RAST.CDS.2442 and Parageobacillus_toebii_MAG_02__testmultiplegenomes.RAST.CDS.2441.
- ATP + Deoxyadenosine → H+ + ADP + DAMP in the cytosol. ATP deoxyadenosine 5 phosphotransferase (EC 2.7.1.76), encoded by Parageobacillus_toebii_MAG_02__testmultiplegenomes.RAST.CDS.2441 and Parageobacillus_toebii_MAG_02__testmultiplegenomes.RAST.CDS.2442.
- H2O + XTP → 2 H+ + Diphosphate + Xanthosine 5'-phosphate in the cytosol. XTP pyrophosphohydrolase (EC 3.6.1.-, 3.6.1.19, 3.6.1.66), encoded by Parageobacillus_toebii_MAG_02__testmultiplegenomes.RAST.CDS.2606.
- ATP + DIDP; 2'-deoxyinosine-5'-diphosphate(3-) ⇌ ADP + DITP(4-) in the cytosol. ATP dIDP phosphotransferase (EC 2.7.4.6), encoded by Parageobacillus_toebii_MAG_02__testmultiplegenomes.RAST.CDS.2072.
- H2O + DITP(4-) → 2 H+ + Diphosphate + DIMP C10H12N4O7P in the cytosol. 2 Deoxyinosine 5 triphosphate pyrophosphohydrolase (EC 3.6.1.-, 3.6.1.19), encoded by Parageobacillus_toebii_MAG_02__testmultiplegenomes.RAST.CDS.2606.
- 5hxudidzcba → CO2 + alltn_R in the cytosol. R06605, encoded by unknown gene.
- ADP + Reduced thioredoxin → H2O + DADP + Oxidized thioredoxin in the cytosol. 2 Deoxyadenosine 5 diphosphate oxidized thioredoxin 2 oxidoreductase (EC 1.17.4.1), encoded by Parageobacillus_toebii_MAG_02__testmultiplegenomes.RAST.CDS.2244 or (Parageobacillus_toebii_MAG_02__testmultiplegenomes.RAST.CDS.2243 or Parageobacillus_toebii_MAG_02__testmultiplegenomes.RAST.CDS.20).
- GDP + Reduced thioredoxin → H2O + DGDP + Oxidized thioredoxin in the cytosol. 2 Deoxyguanosine 5 diphosphate oxidized thioredoxin 2 oxidoreductase (EC 1.17.4.1), encoded by (Parageobacillus_toebii_MAG_02__testmultiplegenomes.RAST.CDS.1073 or Parageobacillus_toebii_MAG_02__testmultiplegenomes.RAST.CDS.940) or Parageobacillus_toebii_MAG_02__testmultiplegenomes.RAST.CDS.2244 or (Parageobacillus_toebii_MAG_02__testmultiplegenomes.RAST.CDS.20 or Parageobacillus_toebii_MAG_02__testmultiplegenomes.RAST.CDS.2243).
- H2O + ITP → H+ + Phosphate + IDP in the cytosol. ITP phosphohydrolase (EC 3.6.1.-, 3.6.1.15, 3.6.1.5), encoded by Parageobacillus_toebii_MAG_02__testmultiplegenomes.RAST.CDS.1300.
- ATP + IDP ⇌ ADP + ITP in the cytosol. ATP IDP phosphotransferase (EC 2.7.4.6), encoded by Parageobacillus_toebii_MAG_02__testmultiplegenomes.RAST.CDS.2072.
- H2O + ITP → 2 H+ + Diphosphate + IMP in the cytosol. Inosine 5 triphosphate pyrophosphohydrolase (EC 3.6.1.-, 3.6.1.19, 3.6.1.8), encoded by Parageobacillus_toebii_MAG_02__testmultiplegenomes.RAST.CDS.2606.